One subsystem of Path2Models BMID000000141073, a genome-scale metabolic model of Mycobacterium gilvum (strain PYR-GCK): 1 reaction and 1 gene.
The model assigns no subsystems; reactions are grouped by the KEGG pathway of their KEGG reaction, so a group may be only a fragment of its pathway. Arrows are two-way because the pipeline did not curate directions.

1. GDPmannose:dolichyl-phosphate O-beta-D-mannosyltransferase, EC 2.4.1.83
   H(+) + GDP-alpha-D-mannose + Dolichyl phosphate ⇌ Dolichyl phosphate D-mannose + GDP(2-)  (intracellular)
   Genes: Mflv_3118
   KEGG R01009

Subsystem: N-Glycan biosynthesis